# Teichoic acid biosynthesis - Bacillus cereus F837/76
KEGG pathway bcf00552
Organism: Bacillus cereus F837/76 (Prokaryotes > Bacteria > Bacilli > Bacillus)
Genes are placed on KEGG's reference pathway by orthology. The organism may not use every step.
Class: Metabolism > Glycan biosynthesis and metabolism

[Reactions]
* di-trans,poly-cis-Undecaprenyl diphosphate => di-trans,poly-cis-Undecaprenyl phosphate. di-trans,poly-cis-Undecaprenyl diphosphate + H2O <=> di-trans,poly-cis-Undecaprenyl phosphate + Orthophosphate (R05627, EC 3.6.1.27). Catalysed by undecaprenyl-diphosphatase: bcf_03495, bcf_07005, bcf_13250; undecaprenyl-diphosphatase: bcf_13340, bcf_23890.
* D-Alanine + (DAG)1 (Glc)2 (GlcNAc)1 (Gro)2 (*)1 (P)2 => (Ala)1 (DAG)1 (Glc)2 (GlcNAc)1 (Gro)2 (*)1 (P)2. ATP + D-Alanine + G13185 <=> AMP + Diphosphate + G13186 (R12812, EC 6.1.1.13). Catalysed by D-alanine--poly(phosphoribitol) ligase subunit 1: bcf_06945; membrane protein involved in D-alanine export: bcf_06940; D-alanine transfer protein: bcf_06930; D-alanine--poly(phosphoribitol) ligase subunit 2: bcf_06935.
* D-Alanine + (DAG)1 (Gal)2 (Glc)1 (Gro)2 (*)1 (P)2 => (Ala)1 (DAG)1 (Gal)2 (Glc)1 (Gro)2 (*)1 (P)2. ATP + D-Alanine + G13192 <=> AMP + Diphosphate + G13193 (R12904, EC 6.1.1.13). Catalysed by D-alanine--poly(phosphoribitol) ligase subunit 1: bcf_06945; membrane protein involved in D-alanine export: bcf_06940; D-alanine transfer protein: bcf_06930; D-alanine--poly(phosphoribitol) ligase subunit 2: bcf_06935.
* UDP-N-acetyl-D-glucosamine + di-trans,poly-cis-Undecaprenyl phosphate => N-Acetyl-alpha-D-glucosaminyl-diphospho-ditrans,octacis-undecaprenol. UDP-N-acetyl-D-glucosamine + di-trans,poly-cis-Undecaprenyl phosphate <=> N-Acetyl-alpha-D-glucosaminyl-diphospho-ditrans,octacis-undecaprenol + UMP (R12859, EC 2.7.8.33). Catalysed by UDP-GlcNAc:undecaprenyl-phosphate/decaprenyl-phosphate GlcNAc-1-phosphate transferase: bcf_26020.
* N-Acetyl-alpha-D-glucosaminyl-diphospho-ditrans,octacis-undecaprenol + UDP-N-acetyl-D-mannosamine => N-Acetyl-beta-D-mannosaminyl-(1->4)-N-acetyl-alpha-D-glucosaminyl-diphospho-ditrans,octacis-undecaprenol. UDP-N-acetyl-D-mannosamine + N-Acetyl-alpha-D-glucosaminyl-diphospho-ditrans,octacis-undecaprenol <=> N-Acetyl-beta-D-mannosaminyl-(1->4)-N-acetyl-alpha-D-glucosaminyl-diphospho-ditrans,octacis-undecaprenol + UDP (R06129, EC 2.4.1.187). Catalysed by N-acetylglucosaminyldiphosphoundecaprenol N-acetyl-beta-D-mannosaminyltransferase: bcf_14025, bcf_27220.
* D-Alanine + alpha-Glycosylated WTA => (Ala)1 (Glc)1 (GlcNAc)1 (Gro)2 (ManNAc)1 (*)1 (P)2 (PP-Und)1. ATP + D-Alanine + alpha-Glycosylated WTA <=> AMP + Diphosphate + G13180 (R12863, EC 6.1.1.13). Catalysed by D-alanine--poly(phosphoribitol) ligase subunit 1: bcf_06945; membrane protein involved in D-alanine export: bcf_06940; D-alanine transfer protein: bcf_06930; D-alanine--poly(phosphoribitol) ligase subunit 2: bcf_06935.
* D-Alanine + beta-Glycosylated WTA => (Ala)1 (Glc)1 (GlcNAc)1 (Gro)1 (ManNAc)1 (Rib-ol)2 (*)1 (P)3 (PP-Und)1. ATP + D-Alanine + beta-Glycosylated WTA <=> AMP + Diphosphate + G13171 (R12867, EC 6.1.1.13). Catalysed by D-alanine--poly(phosphoribitol) ligase subunit 1: bcf_06945; membrane protein involved in D-alanine export: bcf_06940; D-alanine transfer protein: bcf_06930; D-alanine--poly(phosphoribitol) ligase subunit 2: bcf_06935.
* D-Alanine + alpha-O-GlcNAcylated WTA => (Ala)1 (GlcNAc)2 (Gro)2 (ManNAc)1 (Rib-ol)1 (*)1 (P)3 (PP-Und)1. ATP + D-Alanine + alpha-O-GlcNAcylated WTA <=> AMP + Diphosphate + G13175 (R12871, EC 6.1.1.13). Catalysed by D-alanine--poly(phosphoribitol) ligase subunit 1: bcf_06945; membrane protein involved in D-alanine export: bcf_06940; D-alanine transfer protein: bcf_06930; D-alanine--poly(phosphoribitol) ligase subunit 2: bcf_06935.
* D-Alanine + beta-O-GlcNAcylated WTA => (Ala)1 (GlcNAc)2 (Gro)2 (ManNAc)1 (Rib-ol)1 (*)1 (P)3 (PP-Und)1. ATP + D-Alanine + beta-O-GlcNAcylated WTA <=> AMP + Diphosphate + G13177 (R12873, EC 6.1.1.13). Catalysed by D-alanine--poly(phosphoribitol) ligase subunit 1: bcf_06945; membrane protein involved in D-alanine export: bcf_06940; D-alanine transfer protein: bcf_06930; D-alanine--poly(phosphoribitol) ligase subunit 2: bcf_06935.
* D-Alanine + (GlcNAc)2 (Gro)2 (ManNAc)1 (Rib-ol)1 (*)1 (P)3 (PP-Und)1 => (Ala)1 (GlcNAc)2 (Gro)2 (ManNAc)1 (Rib-ol)1 (*)1 (P)3 (PP-Und)1. ATP + D-Alanine + G13178 <=> AMP + Diphosphate + G13179 (R12875, EC 6.1.1.13). Catalysed by D-alanine--poly(phosphoribitol) ligase subunit 1: bcf_06945; membrane protein involved in D-alanine export: bcf_06940; D-alanine transfer protein: bcf_06930; D-alanine--poly(phosphoribitol) ligase subunit 2: bcf_06935.
* UDP-D-glucose + 1,2-Diacyl-sn-glycerol => beta-Glc-DAG. UDP-D-glucose + 1,2-Diacyl-sn-glycerol <=> UDP + beta-Glc-DAG (R12898, EC 2.4.1.315). Catalysed by processive 1,2-diacylglycerol beta-glucosyltransferase: bcf_02500.
* UDP-D-glucose + beta-Glc-DAG => Glc2-DAG. UDP-D-glucose + beta-Glc-DAG <=> UDP + Glc2-DAG (R12899, EC 2.4.1.315). Catalysed by processive 1,2-diacylglycerol beta-glucosyltransferase: bcf_02500.
* Phosphatidylglycerol + Glc2-DAG => GroP-Glc2DAG. Phosphatidylglycerol + Glc2-DAG <=> 1,2-Diacyl-sn-glycerol + GroP-Glc2DAG (R12900, EC 2.7.8.20). Catalysed by lipoteichoic acid synthase: bcf_07175, bcf_14380, bcf_18675, bcf_26210.
* Phosphatidylglycerol + GroP-Glc2DAG => Polyglycerolphosphate lipoteichoic acid. n Phosphatidylglycerol + GroP-Glc2DAG <=> n 1,2-Diacyl-sn-glycerol + Polyglycerolphosphate lipoteichoic acid (R12901). Catalysed by lipoteichoic acid synthase: bcf_07175, bcf_14380, bcf_18675, bcf_26210.
* Phosphatidylglycerol + GroP-Gal-Glc-DAG => Polyglycerolphosphate lipoteichoic acid. n Phosphatidylglycerol + GroP-Gal-Glc-DAG <=> n 1,2-Diacyl-sn-glycerol + Polyglycerolphosphate lipoteichoic acid (R12813). Catalysed by lipoteichoic acid synthase: bcf_07175, bcf_14380, bcf_18675, bcf_26210.

[Other genes on the map]
* bcf_04105: Cell envelope-associated transcriptional attenuator LytR-CpsA-Psr [K01005; EC 2.7.8.-]
* bcf_09710: Cell envelope-associated transcriptional attenuator LytR-CpsA-Psr [K01005; EC 2.7.8.-]
* bcf_26395: Cell envelope-associated transcriptional attenuator LytR-CpsA-Psr [K01005; EC 2.7.8.-]
